Sulfur relay system - Pantoea ananatis AJ13355
KEGG pathway paj04122
Organism: Pantoea ananatis AJ13355 (Prokaryotes > Bacteria > Enterobacteria > Pantoea)
Genes are placed on KEGG's reference pathway by orthology. The organism may not use every step.
Class: Genetic Information Processing > Folding, sorting and degradation

## Interactions and regulation (reference wiring, genes placed by orthology)
  Key: -> activation, -| inhibition, => induced expression, =| repressed expression, --- binding, -+- dissociation, ..> indirect effect, -/- lost interaction, ... state change.
  iscS -> sseA
  iscS -> sirA
  sirA -> yheN
  yheN -> yheM; yccK
  yccK -> trmU (binding/association)
  moaD --- moeB/thiF
  moaD -> moaE
  iscS -> moeB/thiF
  yheL -> yheM
  iscS -> thiI

## Genes
  trmU (PAJ_0860): tRNA-uridine 2-sulfurtransferase [K00566; EC 2.8.1.13]
  sseA (PAJ_2152): 3-mercaptopyruvate sulfurtransferase SseA [K01011; EC 2.8.1.1, 2.8.1.2]
  thiI (PAJ_0305): tRNA uracil 4-sulfurtransferase [K03151; EC 2.8.1.4]
  PAJ_p0110: sulfur carrier protein [K03154]
  moaE (PAJ_0546): molybdopterin synthase catalytic subunit [K03635; EC 2.8.1.12]
  moaD (PAJ_0545): sulfur-carrier protein [K03636]
  moaC (PAJ_0544): cyclic pyranopterin monophosphate synthase [K03637; EC 4.6.1.17]
  moaB (PAJ_0543): molybdopterin adenylyltransferase [K03638; EC 2.7.7.75]
  moaA (PAJ_0542): GTP 3',8-cyclase [K03639; EC 4.1.99.22]
  mog (PAJ_0006): molybdopterin adenylyltransferase [K03831; EC 2.7.7.75]
  sirA (PAJ_2955): tRNA 2-thiouridine synthesizing protein A [K04085; EC 2.8.1.-]
  iscS (PAJ_2155): cysteine desulfurase [K04487; EC 2.8.1.7]
  yheN (PAJ_2859): tRNA 2-thiouridine synthesizing protein D [K07235; EC 2.8.1.-]
  yheM (PAJ_2858): tRNA 2-thiouridine synthesizing protein C [K07236]
  yheL (PAJ_2857): tRNA 2-thiouridine synthesizing protein B [K07237]
  yccK (PAJ_0728): tRNA 2-thiouridine synthesizing protein E [K11179; EC 2.8.1.-]
  moeB (PAJ_0614): molybdopterin-synthase adenylyltransferase [K21029; EC 2.7.7.80]
  thiF (PAJ_p0112): sulfur-carrier protein adenylyltransferase/sulfurtransferase [K21147; EC 2.7.7.80, 2.7.7.-, 2.8.1.11, 2.8.1.-]
